Glycine and Serine Metabolism in Gordonibacter massiliensis Marseille P2775
Subsystem of EMBL GEMs Gordonibacter massiliensis Marseille P2775, a genome-scale metabolic model of Gordonibacter massiliensis Marseille P2775. It holds 6 reactions and 5 genes.
The model file names no subsystems; reactions are grouped by the subsystem or pathway that their identifiers have in BiGG, VMH, KEGG or MetaCyc, so a group may be only a fragment of its pathway.

reaction | equation | compartment | EC | gene rule | PMID
Phosphoglycerate dehydrogenase | 3-Phospho-D-glycerate + Nicotinamide adenine dinucleotide => 3-Phosphohydroxypyruvate + H+ + Nicotinamide adenine dinucleotide - reduced | cytosol | 1.1.1.95 | WP_080143294.1 or WP_080143354.1 | -
Phosphoserine transaminase | 3-Phosphohydroxypyruvate + L-Glutamate => 2-Oxoglutarate + O-Phospho-L-serine | cytosol | 2.6.1.52 | WP_080143304.1 | -
Phosphoserine phosphatase (L-serine) | H2O + O-Phospho-L-serine => Phosphate + L-Serine | cytosol | 3.1.3.3 | WP_080144061.1 | -
Glycine hydroxymethyltransferase, reversible | L-Serine + 5,6,7,8-Tetrahydrofolate <=> Glycine + H2O + 5,10-Methylenetetrahydrofolate | cytosol | 2.1.2.1 | WP_080144889.1 | -
Glycine C-acetyltransferase | Acetyl-CoA + Glycine <=> L-2-Amino-3-oxobutanoate + Coenzyme A | cytosol | 2.3.1.37 | - | -
D-serine deaminase | D-Serine => Ammonium + Pyruvate | cytosol | 4.3.1.18 | - | -

Genes: WP_080144889.1, WP_080143294.1, WP_080143354.1, WP_080143304.1, WP_080144061.1